EMBL GEMs Curtobacterium flaccumfaciens UCD AKU: Central Metabolism
Organism: Curtobacterium flaccumfaciens UCD AKU
3 reactions and 5 genes.
The model file names no subsystems; reactions are grouped by the subsystem or pathway that their identifiers have in BiGG, VMH, KEGG or MetaCyc, so a group may be only a fragment of its pathway.

reaction | equation | compartment | EC | gene rule | PMID
G3PD: Glycerol-3-phosphate dehydrogenase (FAD) | FAD + Glycerol 3-phosphate -> Dihydroxyacetone phosphate + FADH2 | cytosol | 1.1.99.5 | WP_017888462.1 | -
GHBDHy: Gamma-hydroxybutyrate dehydrogenase (NADPH) | H+ + NADPH + Succinic semialdehyde <-> Gamma-hydroxybutyrate + NADP+ | cytosol | 1.1.1.-, 1.1.1. | WP_040419171.1 | -
INS2D: Inositol 2-dehydrogenase | Myo-Inositol + NAD+ -> H+ + NADH + 2-Inosose | cytosol | 1.1.1.18 | WP_017886969.1 or WP_017887102.1 or WP_017888217.1 | -

Genes: WP_017888462.1, WP_040419171.1, WP_017886969.1, WP_017887102.1, WP_017888217.1